AGORA 1.03 Clostridium hylemonae DSM 15053: Purine catabolism
Organism: Clostridium hylemonae DSM 15053
16 reactions and 16 genes.

1. 5aizc decarboxylase
   5-amino-1-(5-phospho-D-ribosyl)imidazole-4-carboxylate + proton => 5-amino-1-(5-phospho-D-ribosyl)imidazole + carbon dioxide  (cytosol)
   Genes: 553973.6.peg.2728

2. R06605 (unclear reaction, KEGG)
   5-Hydroxy-2-oxo-4-ureido-2,5-dihydro-1H-imidazole-5-carboxylate + proton => (R)-Allantoin + carbon dioxide  (cytosol)

3. 2-oxo-4-hydroxy-4-carboxy-5-ureidoimidazoline decarboxylase
   5-Hydroxy-2-oxo-4-ureido-2,5-dihydro-1H-imidazole-5-carboxylate + proton => Allantoin + carbon dioxide  (cytosol)

4. allantoinase, EC 3.5.2.5
   Allantoin + Water => allantoate + proton  (cytosol)
   Genes: 553973.6.peg.1431 or (553973.6.peg.2127 and 553973.6.peg.2129) or 553973.6.peg.3562

5. RE3352C
   5-Hydroxyisourate + Water <=> Allantoin + carbon dioxide  (cytosol)

6. 5-Nucleotidase (IMP), EC 3.1.3.5, 3.1.3.99
   Water + IMP => Inosine + hydrogenphosphate  (cytosol)
   Genes: 553973.6.peg.1273 or 553973.6.peg.80

7. Purine-Nucleoside Phosphorylase (Inosine), EC 2.4.2.1, 2.4.2.15
   Inosine + hydrogenphosphate <=> Hypoxanthine + alpha-D-Ribose 1-phosphate  (cytosol)
   Genes: 553973.6.peg.2572

8. Purine-Nucleoside Phosphorylase (Deoxyinosine), EC 2.4.2.1, 2.4.2.4
   Deoxyinosine + hydrogenphosphate <=> 2-Deoxy-D-ribose 1-phosphate + Hypoxanthine  (cytosol)
   Genes: 553973.6.peg.2572

9. Purine-Nucleoside Phosphorylase (Deoxyadenosine), EC 2.4.2.1
   2-deoxyadenosine + hydrogenphosphate <=> 2-Deoxy-D-ribose 1-phosphate + Adenine  (cytosol)
   Genes: 553973.6.peg.2572

10. Purine-Nucleoside Phosphorylase (Deoxyguanosine), EC 2.4.2.1, 2.4.2.4
   Deoxyguanosine + hydrogenphosphate <=> 2-Deoxy-D-ribose 1-phosphate + Guanine  (cytosol)
   Genes: 553973.6.peg.2572

11. Guanine Deaminase, EC 3.5.4.3
   Guanine + Water + proton => Ammonium + Xanthine  (cytosol)
   Genes: 553973.6.peg.162

12. xanthine phosphoribosyltransferase, EC 2.4.2.22, 2.4.2.8
   5-Phospho-alpha-D-ribose 1-diphosphate + Xanthine => Diphosphate + Xanthosine 5-phosphate  (cytosol)
   Genes: 553973.6.peg.3068 or 553973.6.peg.760

13. Xanthine:NAD+ Oxidoreductase
   Water + Nicotinamide adenine dinucleotide + Xanthine => proton + Nicotinamide adenine dinucleotide - reduced + Urate  (cytosol)
   Genes: (553973.6.peg.163 and 553973.6.peg.164 and 553973.6.peg.165) or (553973.6.peg.164 and 553973.6.peg.165 and 553973.6.peg.187)

14. Purine-Nucleoside Phosphorylase (Guanosine), EC 2.4.2.1, 2.4.2.15
   Guanosine + hydrogenphosphate <=> Guanine + alpha-D-Ribose 1-phosphate  (cytosol)
   Genes: 553973.6.peg.2572

15. ureidoglycolate dehydrogenase, EC 1.1.1.154, 1.1.1.350
   Nicotinamide adenine dinucleotide + (-)-Ureidoglycolate => proton + Nicotinamide adenine dinucleotide - reduced + Oxalureate  (cytosol)
   Genes: 553973.6.peg.2134

16. (S)-urdglyc[c]:nad[c]P+ oxidoreductase
   Nicotinamide adenine dinucleotide phosphate + (-)-Ureidoglycolate <=> proton + Nicotinamide adenine dinucleotide phosphate - reduced + Oxalureate  (cytosol)
   Genes: 553973.6.peg.2134